Path2Models BMID000000142226: Taurine and hypotaurine metabolism
Organism: Azoarcus sp. KH32C
7 reactions and 13 genes.
The model assigns no subsystems; reactions are grouped by the KEGG pathway of their KEGG reaction, so a group may be only a fragment of its pathway. Arrows are two-way because the pipeline did not curate directions.

1. L-Alanine:NAD+ oxidoreductase (deaminating) (MNXR621_i), EC 1.4.1.1
   H2O + L-alanine zwitterion + NAD(+) <-> H(+) + NADH(2-) + NH4(+) + pyruvate  (intracellular)
   Genes: AZKH_4180 or AZKH_p0516 or AZKH_2957
   KEGG R00396

2. L-glutamate:NAD+ oxidoreductase (deaminating) (MNXR32818_i), EC 1.4.1.2, 1.4.1.3, 1.4.1.4
   H2O + NAD(+) + L-glutamate <-> H(+) + NADH(2-) + NH4(+) + 2-oxoglutarate  (intracellular)
   Genes: AZKH_0500 or AZKH_0096 or AZKH_4212 or AZKH_4213
   KEGG R00243

3. Taurine, 2-oxoglutarate:O2 oxidoreductase (sulfite-forming) (MNXR4987_i), EC 1.14.11.17
   CO(2) + ammonioacetaldehyde + succinate(2-) + HSO(3)(-) <-> 2-oxoglutarate + taurine + dioxygen  (intracellular)
   Genes: AZKH_p0598
   KEGG R05320

4. (5-L-glutamyl)-peptide:taurine 5-glutamyltransferase (MNXR59275_i), EC 2.3.2.2
   taurine + (5-L-Glutamyl)-peptide <-> a peptide + 5-Glutamyl-taurine  (intracellular)
   Genes: AZKH_3178
   KEGG R01687

5. acetyl-CoA:phosphate acetyltransferase (MNXR4502_i), EC 2.3.1.8
   CoA + acetyl phosphate(2-) <-> acetyl-CoA(4-) + phosphate  (intracellular)
   Genes: AZKH_3179 or AZKH_4210
   KEGG R00230

6. acetyl-phosphate:sulfite S-acetyltransferase (acyl-phosphate hydrolysing, 2-oxoethyl-forming) (MNXR8091_i), EC 2.3.3.15
   acetyl phosphate(2-) + HSO(3)(-) <-> sulfoacetaldehyde + phosphate  (intracellular)
   Genes: AZKH_3155
   KEGG R05651

7. ATP:acetate phosphotransferase (MNXR390_i), EC 2.7.2.1, 2.7.2.15
   acetyl phosphate(2-) + ADP <-> acetate + ATP  (intracellular)
   Genes: AZKH_4211
   KEGG R00315

Genes: AZKH_4180, AZKH_p0516, AZKH_2957, AZKH_0500, AZKH_0096, AZKH_4212, AZKH_4213, AZKH_p0598, AZKH_3179, AZKH_4210, AZKH_3155, AZKH_3178, AZKH_4211